One subsystem of v4.1.2 (Halion1/dFBA-Y.lipo), a genome-scale metabolic model of Yarrowia lipolytica: 5 reactions and 7 genes.

1. adenylate cyclase, EC 4.6.1.1
   ATP → 3',5'-cyclic AMP + diphosphate  (cytoplasm)
   Genes: YALI0B18759g
   Note: Reaction included due to orthology with S. cerevisiae gene, added by getModelFromHomology

2. catalase, EC 1.11.1.6
   2 hydrogen peroxide → 2 H2O + oxygen  (cytoplasm)
   Genes: YALI0E34265g or YALI0E34749g or YALI0F30987g
   Evidence: PMID 3536508

3. catalase, EC 1.11.1.6
   2 hydrogen peroxide → 2 H2O + oxygen  (peroxisome)
   Genes: YALI0E34265g or YALI0E34749g or YALI0F30987g
   Evidence: PMID 9931255

4. NAD nucleosidase nuclear, EC 3.5.1.-
   H2O + NAD → ADP-ribose + H+ + nicotinamide  (nucleus)
   Genes: YALI0C23034g or YALI0F11583g
   Evidence: PMID 17482543
   Note: Reaction included due to orthology and bidirectional BLAST with S. cerevisiae gene, added by getModelFromHomology

5. nicotinamidase, EC 3.5.1.19
   H2O + nicotinamide → ammonium + nicotinate  (cytoplasm)
   Genes: YALI0A21153g
   Note: Reaction included due to orthology and bidirectional BLAST with S. cerevisiae gene, added by getModelFromHomology

Subsystem: Longevity regulating pathway - multiple species